One subsystem of blankName (saracardoso/Metabolic_Models), a genome-scale metabolic model of Homo sapiens: 4034 reactions and 586 genes (part 14 of 22).

2417. MAR08900
   GQ1balpha [cytosol] <=> GQ1balpha [Golgi apparatus]
   MetaNetX MNXR100424

2418. MAR08902
   GQ1b [cytosol] => GQ1b [Golgi apparatus]
   MetaNetX MNXR100426 Closed in the default model.

2419. MAR08904
   GT1a [cytosol] => GT1a [Golgi apparatus]
   MetaNetX MNXR100439 Closed in the default model.

2420. MAR08920
   mannose [Golgi apparatus] => mannose [cytosol]
   MetaNetX MNXR101402

2421. MAR09665
   AMP [Golgi apparatus] => AMP [cytosol] Closed in the default model.

2422. MAR09666
   phosphatidate-LD-PC pool [Golgi apparatus] => phosphatidate-LD-PC pool [cytosol] Closed in the default model.

2423. phosphatidate-LD-PC pool transport(Cytosol to Mitochondria)
   phosphatidate-LD-PC pool [cytosol] => phosphatidate-LD-PC pool [mitochondria] Closed in the default model.

2424. MAR09667
   n5m2masn [Golgi apparatus] <=> n5m2masn [cytosol]

2425. MAR09648
   n5m2masn [cytosol] <=> n5m2masn [extracellular]

2426. MAR09668
   glcnac-alpha-1,4-core 2 [Golgi apparatus] => glcnac-alpha-1,4-core 2 [cytosol] Closed in the default model.

2427. MAR09655
   glcnac-alpha-1,4-core 2 [cytosol] => glcnac-alpha-1,4-core 2 [extracellular] Closed in the default model.

2428. MAR09669
   core 5 [Golgi apparatus] => core 5 [cytosol] Closed in the default model.

2429. MAR09660
   core 5 [cytosol] => core 5 [extracellular] Closed in the default model.

2430. MAR09670
   core 7 [Golgi apparatus] => core 7 [cytosol] Closed in the default model.

2431. MAR09661
   core 7 [cytosol] => core 7 [extracellular] Closed in the default model.

2432. MAR09671
   core 8 [Golgi apparatus] => core 8 [cytosol] Closed in the default model.

2433. MAR09662
   core 8 [cytosol] => core 8 [extracellular] Closed in the default model.

2434. MAR07182
   G00032 [Golgi apparatus] => G00032 [extracellular]

2435. MAR07330
   G00022 [Golgi apparatus] => G00022 [extracellular]

2436. MAR07307
   (alpha-D-mannosyl)8-beta-D-mannosyl-diacetylchitobiosyl-L-asparagine (protein) [endoplasmic reticulum] => (alpha-D-mannosyl)8-beta-D-mannosyl-diacetylchitobiosyl-L-asparagine (protein) [Golgi apparatus]
   MetaNetX MNXR101324 Closed in the default model.

2437. MAR01809
   5beta-cholestan-3alpha,7alpha,12alpha-triol [cytosol] => 5beta-cholestan-3alpha,7alpha,12alpha-triol [endoplasmic reticulum]
   MetaNetX MNXR105242 Closed in the default model.

2438. MAR00730
   ceramide pool [cytosol] => ceramide pool [endoplasmic reticulum]
   Genes: VAPA or CERT1 or VAPB or CSNK1G2 or PPM1L or PRKD1
   Evidence: PMID 10856719
   MetaNetX MNXR96644 Closed in the default model.

2439. MAR00768
   glucosylceramide pool [cytosol] => glucosylceramide pool [endoplasmic reticulum]
   Genes: CERT1
   Evidence: PMID 10856719

2440. MAR00771
   SM pool [cytosol] => SM pool [endoplasmic reticulum]
   MetaNetX MNXR104488 Closed in the default model.

2441. MAR00966
   5(S)-HETE [cytosol] => 5(S)-HETE [endoplasmic reticulum] Closed in the default model.

2442. MAR01143
   5-oxo-6-trans-LTB4 [cytosol] <=> 5-oxo-6-trans-LTB4 [endoplasmic reticulum]

2443. MAR01189
   5-oxo-(6E)-12-epi-LTB4 [cytosol] <=> 5-oxo-(6E)-12-epi-LTB4 [endoplasmic reticulum]

2444. MAR01240
   10,11-dihydro-20-trihydroxy-LTB4 [endoplasmic reticulum] => 10,11-dihydro-20-trihydroxy-LTB4 [cytosol] Closed in the default model.

2445. MAR01252
   20-CoA-20-oxo-LTB4 [cytosol] => 20-CoA-20-oxo-LTB4 [endoplasmic reticulum] Closed in the default model.

2446. MAR01269
   10,11-dihydro-LTB4-CoA [cytosol] => 10,11-dihydro-LTB4-CoA [endoplasmic reticulum] Closed in the default model.

2447. MAR01392, EC 1.14.99.1
   2 H+ [cytosol] + prostaglandin G1 [cytosol] => H2O [endoplasmic reticulum] + prostaglandin H1 [cytosol]
   Genes: PTGS2 or PTGS1 Closed in the default model.

2448. MAR01937
   pregnenolone [cytosol] => pregnenolone [endoplasmic reticulum] Closed in the default model.

2449. MAR01998
   cortisol [cytosol] <=> cortisol [endoplasmic reticulum]

2450. MAR02039
   estrone [cytosol] <=> estrone [endoplasmic reticulum]

2451. MAR02066
   estrone-2,3-quinone [cytosol] => estrone-2,3-quinone [endoplasmic reticulum] Closed in the default model.

2452. MAR02081
   estrone-3,4-quinone [cytosol] => estrone-3,4-quinone [endoplasmic reticulum] Closed in the default model.

2453. MAR02092
   17beta-estradiol-3,4-quinone [cytosol] => 17beta-estradiol-3,4-quinone [endoplasmic reticulum] Closed in the default model.

2454. MAR02103
   17beta-estradiol-2,3-quinone [cytosol] => 17beta-estradiol-2,3-quinone [endoplasmic reticulum] Closed in the default model.

2455. MAR02554
   leukotriene B5 [cytosol] <=> leukotriene B5 [endoplasmic reticulum]

2456. MAR03953
   6-phospho-D-gluconate [cytosol] => 6-phospho-D-gluconate [endoplasmic reticulum] Closed in the default model.

2457. MAR04846
   AMP [cytosol] + ATP [endoplasmic reticulum] => AMP [endoplasmic reticulum] + ATP [cytosol]
   Evidence: PMID 14598172, 18406340, 9759482
   MetaNetX MNXR96124 Closed in the default model.

2458. MAR04856
   glucose-6-phosphate [cytosol] <=> glucose-6-phosphate [endoplasmic reticulum]
   Genes: GPI or SLC37A4
   Evidence: PMID 11879177, 12062448
   KEGG R02739; MetaNetX MNXR99911, MNXR99915

2459. MAR04876
   ribose-5-phosphate [cytosol] <=> ribose-5-phosphate [endoplasmic reticulum]
   MetaNetX MNXR103411

2460. MAR04877
   ribulose-5-phosphate [cytosol] <=> ribulose-5-phosphate [endoplasmic reticulum]
   Evidence: PMID 16756494
   MetaNetX MNXR105400

2461. MAR04878
   UDP-glucose [cytosol] => UDP-glucose [endoplasmic reticulum]
   Evidence: PMID 7050120
   MetaNetX MNXR105071 Closed in the default model.

2462. MAR04883
   H2O [cytosol] <=> H2O [endoplasmic reticulum]
   Evidence: PMID 3888072, 4684694
   Rhea 29670, 29667; MetaNetX MNXR98641

2463. MAR04894
   O2 [cytosol] <=> O2 [endoplasmic reticulum]
   MetaNetX MNXR102090

2464. MAR04906
   ADP [endoplasmic reticulum] + ATP [cytosol] => ADP [cytosol] + ATP [endoplasmic reticulum]
   Genes: NME1-NME2 or NME3 or NME4 or NME5 or NME7 or AK9 or NME6 or NME1 or NME2
   Evidence: PMID 1459, 18406340, 8132483, 14598172
   KEGG R00124; MetaNetX MNXR96123

2465. MAR04913
   CoA [cytosol] => CoA [endoplasmic reticulum]
   Evidence: PMID 14598172
   MetaNetX MNXR96815 Closed in the default model.

2466. MAR04917
   CO2 [cytosol] <=> CO2 [endoplasmic reticulum]
   Evidence: PMID 3888072, 911815
   MetaNetX MNXR96810

2467. MAR04941
   CMP [cytosol] => CMP [endoplasmic reticulum]
   Evidence: PMID 7325681 Closed in the default model.

2468. MAR05012
   N-acetyl-D-mannosamine [endoplasmic reticulum] => N-acetyl-D-mannosamine [extracellular]
   MetaNetX MNXR95277

2469. MAR05205
   apoA1 [cytosol] => apoA1 [endoplasmic reticulum]
   Evidence: PMID 12006608
   MetaNetX MNXR105391

2470. MAR05245
   VLDL [endoplasmic reticulum] => VLDL [extracellular] Closed in the default model.

2471. MAR00006, EC 3.1.1.34, 3.1.1.23
   VLDL => 10385 TAG-VLDL pool + VLDL remnant  (extracellular)
   Genes: MGLL or ABHD12 or SDC1 or HSPG2 or ABHD6 or LPL or GPIHBP1 Closed in the default model.

2472. MAR00007, EC 3.1.1.34
   H2O + TAG-VLDL pool => 1,2-diacylglycerol-VLDL pool + fatty acid-VLDL pool  (extracellular)
   Genes: LPL
   KEGG R02250 Closed in the default model.

2473. MAR00008, EC 3.1.1.34
   1,2-diacylglycerol-VLDL pool + H2O => 1-acylglycerol-VLDL pool + fatty acid-VLDL pool  (extracellular)
   Genes: LPL
   KEGG R02687 Closed in the default model.

2474. MAR00009
   1-acylglycerol-VLDL pool [extracellular] => 1-acylglycerol-VLDL pool [cytosol] Closed in the default model.

2475. Triacylglycerol Transport, EC 3.1.6.2
   TAG-VLDL pool [extracellular] => TAG-VLDL pool [cytosol]
   MetaNetX MNXR104712 Closed in the default model.

2476. Export of Triglyceride
   TAG-VLDL pool [cytosol] => TAG-VLDL pool [extracellular] Closed in the default model.

2477. TAG-VLDL pool transport (Cytosol to Endoplasmic reticulum)
   TAG-VLDL pool [cytosol] => TAG-VLDL pool [endoplasmic reticulum] Closed in the default model.

2478. MAR05241
   VLDL remnant [extracellular] => VLDL remnant [lysosome]
   Genes: LDLR

2479. MAR05342
   H+ [cytosol] + Pi [cytosol] => H+ [endoplasmic reticulum] + Pi [endoplasmic reticulum]
   Genes: SLC17A7 or SLC17A3
   Evidence: PMID 8691743
   Rhea 29942, 29939; MetaNetX MNXR102871 Closed in the default model.

2480. MAR05347
   PPi [cytosol] <=> PPi [endoplasmic reticulum]
   Evidence: PMID 3031070, 6253473
   MetaNetX MNXR103112

2481. MAR05354
   CDP-choline [cytosol] <=> CDP-choline [endoplasmic reticulum]
   MetaNetX MNXR105436

2482. MAR06386
   glucose-6-phosphate [cytosol] + Pi [endoplasmic reticulum] => glucose-6-phosphate [endoplasmic reticulum] + Pi [cytosol]
   Genes: SLC37A4
   Evidence: PMID 12811562
   MetaNetX MNXR99914

2483. MAR06387
   Na+ [cytosol] + Pi [cytosol] => Na+ [endoplasmic reticulum] + Pi [endoplasmic reticulum]
   Evidence: PMID 17466261
   MetaNetX MNXR102849 Closed in the default model.

2484. MAR06388
   Pi [endoplasmic reticulum] + PPi [cytosol] => Pi [cytosol] + PPi [endoplasmic reticulum]
   Evidence: PMID 8691743
   MetaNetX MNXR106329 Closed in the default model.

2485. MAR06425
   alpha-tocotrienol [cytosol] => alpha-tocotrienol [endoplasmic reticulum] Closed in the default model.

2486. MAR06430
   13-carboxy-alpha-tocotrienol [endoplasmic reticulum] => 13-carboxy-alpha-tocotrienol [cytosol] Closed in the default model.

2487. MAR06431
   13-carboxy-alpha-tocotrienol [cytosol] => 13-carboxy-alpha-tocotrienol [mitochondria]

2488. MAR06445
   13-carboxy-gamma-tocotrienol [endoplasmic reticulum] => 13-carboxy-gamma-tocotrienol [cytosol] Closed in the default model.

2489. MAR06446
   13-carboxy-gamma-tocotrienol [cytosol] => 13-carboxy-gamma-tocotrienol [mitochondria] Closed in the default model.

2490. MAR06463
   gamma-tocopherol [cytosol] => gamma-tocopherol [endoplasmic reticulum] Closed in the default model.

2491. MAR06468
   13-carboxy-gamma-tocopherol [cytosol] => 13-carboxy-gamma-tocopherol [endoplasmic reticulum] Closed in the default model.

2492. MAR06475
   alpha-tocopherol [cytosol] => alpha-tocopherol [endoplasmic reticulum] Closed in the default model.

2493. MAR06480
   13-carboxy-alpha-tocopherol [endoplasmic reticulum] => 13-carboxy-alpha-tocopherol [cytosol] Closed in the default model.

2494. MAR06481
   13-carboxy-alpha-tocopherol [cytosol] => 13-carboxy-alpha-tocopherol [mitochondria]

2495. MAR07257
   dolichyl-phosphate [endoplasmic reticulum] => dolichyl-phosphate [cytosol]
   MetaNetX MNXR97746

2496. MAR07262
   dolichol [cytosol] => dolichol [endoplasmic reticulum]
   MetaNetX MNXR97703 Closed in the default model.

2497. MAR07272
   dolichyl-phosphate-D-mannose [cytosol] => dolichyl-phosphate-D-mannose [endoplasmic reticulum]
   MetaNetX MNXR97709

2498. MAR07273
   G00006 [cytosol] => G00006 [endoplasmic reticulum]

2499. MAR07766
   SAM [cytosol] => SAM [endoplasmic reticulum]
   MetaNetX MNXR95809 Closed in the default model.

2500. MAR07768
   SAH [cytosol] => SAH [endoplasmic reticulum]
   MetaNetX MNXR95626 Closed in the default model.

2501. MAR07772
   NAD+ [endoplasmic reticulum] => NAD+ [cytosol]
   MetaNetX MNXR101900 Closed in the default model.

2502. MAR07776
   NADH [cytosol] => NADH [endoplasmic reticulum]
   MetaNetX MNXR101881 Closed in the default model.

2503. MAR07778
   NADP+ [endoplasmic reticulum] => NADP+ [cytosol]
   MetaNetX MNXR101896

2504. MAR07780
   NADPH [cytosol] => NADPH [endoplasmic reticulum]
   MetaNetX MNXR101894

2505. MAR07789
   FADH2 [cytosol] => FADH2 [endoplasmic reticulum]
   MetaNetX MNXR99212

2506. MAR07791
   FAD [endoplasmic reticulum] => FAD [cytosol]
   MetaNetX MNXR99217

2507. MAR07929
   11-deoxycortisol [cytosol] <=> 11-deoxycortisol [endoplasmic reticulum]
   MetaNetX MNXR94673

2508. MAR07933
   11-deoxycorticosterone [cytosol] => 11-deoxycorticosterone [endoplasmic reticulum]
   MetaNetX MNXR94674 Closed in the default model.

2509. MAR07947
   pregnenolone sulfate [cytosol] => pregnenolone sulfate [endoplasmic reticulum] Closed in the default model.

2510. MAR07953
   dehydroepiandrosterone [cytosol] => dehydroepiandrosterone [endoplasmic reticulum]
   MetaNetX MNXR97404 Closed in the default model.

2511. MAR07956
   testosterone [cytosol] <=> testosterone [endoplasmic reticulum]
   MetaNetX MNXR104959

2512. MAR07960
   6beta-hydroxytestosterone [cytosol] => 6beta-hydroxytestosterone [endoplasmic reticulum]
   MetaNetX MNXR95098 Closed in the default model.

2513. MAR07963
   estrone-glucuronide [cytosol] => estrone-glucuronide [endoplasmic reticulum]
   MetaNetX MNXR97962 Closed in the default model.

2514. MAR07966
   androsterone-glucuronide [cytosol] <=> androsterone-glucuronide [endoplasmic reticulum]
   MetaNetX MNXR95837

2515. MAR07969
   estradiol-17beta [cytosol] <=> estradiol-17beta [endoplasmic reticulum]
   MetaNetX MNXR97957

2516. MAR07981
   etiocholan-3alpha-ol-17-one 3-glucuronide [cytosol] <=> etiocholan-3alpha-ol-17-one 3-glucuronide [endoplasmic reticulum]
   MetaNetX MNXR95624

2517. MAR07983
   estriol [cytosol] <=> estriol [endoplasmic reticulum]
   MetaNetX MNXR97960

2518. MAR07985
   16-glucuronide-estriol [cytosol] <=> 16-glucuronide-estriol [endoplasmic reticulum]
   MetaNetX MNXR97959

2519. MAR07988
   5-alpha-dihydrotestosterone [cytosol] <=> 5-alpha-dihydrotestosterone [endoplasmic reticulum]
   MetaNetX MNXR95060

2520. MAR07989
   5alpha-dihydrotestosterone-glucuronide [cytosol] <=> 5alpha-dihydrotestosterone-glucuronide [endoplasmic reticulum]
   MetaNetX MNXR95057

2521. MAR08030
   N6,N6,N6-trimethyl-L-lysine [endoplasmic reticulum] => N6,N6,N6-trimethyl-L-lysine [cytosol]
   MetaNetX MNXR104900

2522. Transport of N6, N6, N6-Trimethyl-L-Lysine, Diffusion
   N6,N6,N6-trimethyl-L-lysine [cytosol] <=> N6,N6,N6-trimethyl-L-lysine [extracellular]

2523. MAR08058
   ebastine [cytosol] => ebastine [endoplasmic reticulum]
   MetaNetX MNXR96687 Closed in the default model.

2524. MAR08060
   hydroxylated-ebastine [cytosol] => hydroxylated-ebastine [endoplasmic reticulum]
   MetaNetX MNXR97870 Closed in the default model.

2525. MAR08234
   sphingosine-1-phosphate [cytosol] <=> sphingosine-1-phosphate [endoplasmic reticulum]
   MetaNetX MNXR104490

2526. MAR08236
   sphingosine [cytosol] => sphingosine [endoplasmic reticulum]
   MetaNetX MNXR104484 Closed in the default model.

2527. MAR08239
   sphinganine-1-phosphate [cytosol] => sphinganine-1-phosphate [endoplasmic reticulum]
   MetaNetX MNXR104482 Closed in the default model.

2528. MAR08347
   L-gulono-1,4-lactone [cytosol] => L-gulono-1,4-lactone [endoplasmic reticulum]
   MetaNetX MNXR100470 Closed in the default model.

2529. MAR08350
   D-glucurono-6,3-lactone [cytosol] <=> D-glucurono-6,3-lactone [endoplasmic reticulum]
   MetaNetX MNXR100149

2530. MAR08351
   L-gulonate [endoplasmic reticulum] => L-gulonate [cytosol]
   MetaNetX MNXR100474

2531. MAR08358
   acetaldehyde [cytosol] <=> acetaldehyde [endoplasmic reticulum]
   MetaNetX MNXR95212

2532. MAR08382
   glucosaminyl-acylphosphatidylinositol [cytosol] => glucosaminyl-acylphosphatidylinositol [endoplasmic reticulum]
   MetaNetX MNXR99926

2533. MAR08594
   androsterone [cytosol] <=> androsterone [endoplasmic reticulum]
   MetaNetX MNXR95838

2534. MAR08715
   retinoyl-glucuronide [endoplasmic reticulum] => retinoyl-glucuronide [cytosol]
   MetaNetX MNXR104009

2535. MAR08714
   retinoyl-glucuronide [cytosol] => retinoyl-glucuronide [extracellular]
   MetaNetX MNXR104009

2536. MAR08716
   13-cis-retinoate [cytosol] => 13-cis-retinoate [endoplasmic reticulum]
   MetaNetX MNXR103427

2537. MAR08719
   13-cis-retinoyl-glucuronide [endoplasmic reticulum] => 13-cis-retinoyl-glucuronide [cytosol]
   MetaNetX MNXR104010 Closed in the default model.

2538. MAR08718
   13-cis-retinoyl-glucuronide [cytosol] => 13-cis-retinoyl-glucuronide [extracellular]
   MetaNetX MNXR104010

2539. MAR08851
   testosterone glucuronide [cytosol] <=> testosterone glucuronide [endoplasmic reticulum]
   MetaNetX MNXR104956

2540. MAR08855
   thromboxane A2 [cytosol] <=> thromboxane A2 [endoplasmic reticulum]
   MetaNetX MNXR104980

2541. MAR08906
   4-hydroxy-17beta-estradiol [cytosol] => 4-hydroxy-17beta-estradiol [endoplasmic reticulum]
   MetaNetX MNXR100610 Closed in the default model.

2542. MAR08919
   mannose [endoplasmic reticulum] => mannose [cytosol]
   MetaNetX MNXR101402

2543. MAR09625
   1,2-diacylglycerol-LD-PE pool [endoplasmic reticulum] => 1,2-diacylglycerol-LD-PE pool [cytosol]

2544. MAR09626
   sulfate [endoplasmic reticulum] => sulfate [cytosol]
   Rhea 34986, 34983 Closed in the default model.

2545. MAR09627
   LacCer pool [endoplasmic reticulum] <=> LacCer pool [cytosol]

2546. MAR09640
   LacCer pool [cytosol] <=> LacCer pool [extracellular]

2547. MAR08202
   LacCer pool [cytosol] <=> LacCer pool [lysosome]
   MetaNetX MNXR99978

2548. MAR08145
   LacCer pool [cytosol] <=> LacCer pool [Golgi apparatus]
   MetaNetX MNXR99976

2549. MAR09628
   GSSG [endoplasmic reticulum] <=> GSSG [cytosol]

2550. Oxidized Glutathione Irreversible Active Transport (Rbc)
   ATP [cytosol] + GSSG [cytosol] + H2O [cytosol] => ADP [cytosol] + GSSG [extracellular] + H+ [cytosol] + Pi [cytosol]
   Evidence: PMID 21749716
   MetaNetX MNXR100444

2551. MAR09629
   gpi_sig [endoplasmic reticulum] <=> gpi_sig [cytosol]

2552. MAR09635
   gpi_sig [cytosol] <=> gpi_sig [extracellular]

2553. MAR09630
   m3gacpail_prot heparan sulfate [endoplasmic reticulum] => m3gacpail_prot heparan sulfate [cytosol] Closed in the default model.

2554. MAR09658
   m3gacpail_prot heparan sulfate [cytosol] => m3gacpail_prot heparan sulfate [extracellular] Closed in the default model.

2555. MAR09631
   mem2emgacpail_prot heparan sulfate [endoplasmic reticulum] => mem2emgacpail_prot heparan sulfate [cytosol] Closed in the default model.

2556. MAR09663
   mem2emgacpail_prot heparan sulfate [cytosol] => mem2emgacpail_prot heparan sulfate [extracellular] Closed in the default model.

2557. MAR09632
   dem2emgacpail_prot heparan sulfate [endoplasmic reticulum] <=> dem2emgacpail_prot heparan sulfate [cytosol]

2558. MAR09654
   dem2emgacpail_prot heparan sulfate [cytosol] <=> dem2emgacpail_prot heparan sulfate [extracellular]

2559. MAR09633
   dgpi_prot heparan sulfate [endoplasmic reticulum] <=> dgpi_prot heparan sulfate [cytosol]

2560. MAR09653
   dgpi_prot heparan sulfate [cytosol] <=> dgpi_prot heparan sulfate [extracellular]

2561. MAR09634
   ethanolamine-phosphate [endoplasmic reticulum] <=> ethanolamine-phosphate [cytosol]

2562. Transport of Ethanolamine Phosphate
   ethanolamine-phosphate [extracellular] <=> ethanolamine-phosphate [cytosol]

2563. MAR09716
   deoxycholoyl-CoA [endoplasmic reticulum] => deoxycholoyl-CoA [cytosol] Closed in the default model.

2564. MAR09724
   phosphatidate-LD-PC pool [endoplasmic reticulum] => phosphatidate-LD-PC pool [cytosol] Closed in the default model.

2565. MAR09732
   glycophosphatidylinositol-(GPI)-anchored-protein-precursor [endoplasmic reticulum] <=> glycophosphatidylinositol-(GPI)-anchored-protein-precursor [cytosol]

2566. MAR09731
   glycophosphatidylinositol-(GPI)-anchored-protein-precursor [cytosol] <=> glycophosphatidylinositol-(GPI)-anchored-protein-precursor [extracellular]

2567. 10-Formyltetrahydrofolate Mitochondrial Transport via Diffusion
   10-formyl-THF [cytosol] <=> 10-formyl-THF [mitochondria]
   Evidence: PMID 11375437
   MetaNetX MNXR94672

2568. 5-Hydroxy-L-Tryptophan Secretion via Secretory Vesicle (ATP Driven), EC 1.13.11.52
   5-hydroxy-L-tryptophan [cytosol] + ATP [cytosol] + H2O [cytosol] => 5-hydroxy-L-tryptophan [extracellular] + ADP [cytosol] + H+ [cytosol] + Pi [cytosol]
   Genes: SLC18A1 or SLC18A2
   Evidence: PMID 12827358, 15383652
   MetaNetX MNXR95084 Closed in the default model.

2569. Cholesterol Precursor Intracellular Transport
   provitamin D3 [endoplasmic reticulum] => provitamin D3 [cytosol]
   MetaNetX MNXR95108 Closed in the default model.

2570. Transport of Cholesta-5, 7-Dien-3Beta-Ol, Active Transport, EC 3.1.1.4
   ATP [cytosol] + H2O [cytosol] + provitamin D3 [cytosol] => ADP [cytosol] + H+ [cytosol] + Pi [cytosol] + provitamin D3 [extracellular] Closed in the default model.

2571. Transport of Cholesta-5, 7-Dien-3Beta-Ol, Diffusion, EC 3.1.1.4
   provitamin D3 [cytosol] <=> provitamin D3 [extracellular]

2572. Acetyl Coenzyme A Transport
   acetyl-CoA [cytosol] <=> acetyl-CoA [endoplasmic reticulum]
   Genes: SLC33A1
   MetaNetX MNXR95223

2573. Fatty Acid Intracellular Transport
   (7Z,10Z,13Z,16Z)-docosatetraenoyl-CoA [cytosol] <=> (7Z,10Z,13Z,16Z)-docosatetraenoyl-CoA [peroxisome]
   MetaNetX MNXR95485

2574. Adrenaline Secretion via Secretory Vesicle (ATP Driven)
   adrenaline [cytosol] + ATP [cytosol] + H2O [cytosol] => ADP [cytosol] + adrenaline [extracellular] + H+ [cytosol] + Pi [cytosol]
   Genes: SLC18A1 or SLC18A2
   Evidence: PMID 12827358, 15383652
   MetaNetX MNXR95488 Closed in the default model.

2575. V-Type ATPase, H+ Transporting, Lysosomal, EC 3.6.3.14
   ATP [cytosol] + H2O [cytosol] => ADP [cytosol] + H+ [lysosome] + Pi [cytosol]
   Genes: ((ATP6V0A4 and ATP6V0E1 and ATP6V0B and ATP6V0D2 and ATP6V0C) or (ATP6V0E1 and ATP6V0B and ATP6V0D2 and ATP6V0A2 and ATP6V0C) or (ATP6V0A4 and ATP6V0E1 and ATP6V0B and ATP6V0D1 and ATP6V0C) or (ATP6V0A1 and ATP6V0E1 and ATP6V0B and ATP6V0D2 and ATP6V0C) or (ATP6V0A1 and ATP6V0E1 and ATP6V0B and ATP6V0D1 and ATP6V0C) or (TCIRG1 and ATP6V0E1 and ATP6V0B and ATP6V0D1 and ATP6V0C) or (ATP6V0E1 and ATP6V0B and ATP6V0D1 and ATP6V0A2 and ATP6V0C) or (TCIRG1 and ATP6V0E1 and ATP6V0B and ATP6V0D2 and ATP6V0C)) and ((ATP6V1H and ATP6V1D and ATP6V1A and ATP6V1F and ATP6V1G1 and ATP6V1B2 and ATP6V1C1 and ATP6V1E2) or (ATP6V1H and ATP6V1D and ATP6V1A and ATP6V1B1 and ATP6V1F and ATP6V1G1 and ATP6V1C1 and ATP6V1E2) or (ATP6V1H and ATP6V1D and ATP6V1A and ATP6V1F and ATP6V1G1 and ATP6V1C2 and ATP6V1B2 and ATP6V1E2) or (ATP6V1H and ATP6V1D and ATP6V1A and ATP6V1F and ATP6V1E1 and ATP6V1G1 and ATP6V1B2 and ATP6V1C1) or (ATP6V1H and ATP6V1D and ATP6V1A and ATP6V1B1 and ATP6V1F and ATP6V1E1 and ATP6V1G1 and ATP6V1C1) or (ATP6V1H and ATP6V1D and ATP6V1A and ATP6V1F and ATP6V1B2 and ATP6V1C1 and ATP6V1G2 and ATP6V1E2) or (ATP6V1H and ATP6V1D and ATP6V1A and ATP6V1F and ATP6V1C2 and ATP6V1B2 and ATP6V1G2 and ATP6V1E2) or (ATP6V1H and ATP6V1D and ATP6V1A and ATP6V1F and ATP6V1E1 and ATP6V1B2 and ATP6V1C1 and ATP6V1G2) or (ATP6V1H and ATP6V1D and ATP6V1A and ATP6V1B1 and ATP6V1F and ATP6V1E1 and ATP6V1G3 and ATP6V1C1) or (ATP6V1H and ATP6V1D and ATP6V1A and ATP6V1F and ATP6V1C2 and ATP6V1B2 and ATP6V1G3 and ATP6V1E2) or (ATP6V1H and ATP6V1D and ATP6V1A and ATP6V1B1 and ATP6V1F and ATP6V1E1 and ATP6V1C2 and ATP6V1G2) or (ATP6V1H and ATP6V1D and ATP6V1A and ATP6V1B1 and ATP6V1F and ATP6V1C2 and ATP6V1G2 and ATP6V1E2) or (ATP6V1H and ATP6V1D and ATP6V1A and ATP6V1B1 and ATP6V1F and ATP6V1E1 and ATP6V1C1 and ATP6V1G2) or (ATP6V1H and ATP6V1D and ATP6V1A and ATP6V1F and ATP6V1B2 and ATP6V1G3 and ATP6V1C1 and ATP6V1E2) or (ATP6V1H and ATP6V1D and ATP6V1A and ATP6V1F and ATP6V1E1 and ATP6V1B2 and ATP6V1G3 and ATP6V1C1) or (ATP6V1H and ATP6V1D and ATP6V1A and ATP6V1B1 and ATP6V1F and ATP6V1C1 and ATP6V1G2 and ATP6V1E2) or (ATP6V1H and ATP6V1D and ATP6V1A and ATP6V1B1 and ATP6V1F and ATP6V1G3 and ATP6V1C1 and ATP6V1E2) or (ATP6V1H and ATP6V1D and ATP6V1A and ATP6V1F and ATP6V1E1 and ATP6V1C2 and ATP6V1B2 and ATP6V1G3) or (ATP6V1H and ATP6V1D and ATP6V1A and ATP6V1F and ATP6V1E1 and ATP6V1C2 and ATP6V1B2 and ATP6V1G2) or (ATP6V1H and ATP6V1D and ATP6V1A and ATP6V1B1 and ATP6V1F and ATP6V1E1 and ATP6V1C2 and ATP6V1G3) or (ATP6V1H and ATP6V1D and ATP6V1A and ATP6V1B1 and ATP6V1F and ATP6V1C2 and ATP6V1G3 and ATP6V1E2) or (ATP6V1H and ATP6V1D and ATP6V1A and ATP6V1B1 and ATP6V1F and ATP6V1G1 and ATP6V1C2 and ATP6V1E2) or (ATP6V1H and ATP6V1D and ATP6V1A and ATP6V1B1 and ATP6V1F and ATP6V1E1 and ATP6V1G1 and ATP6V1C2) or (ATP6V1H and ATP6V1D and ATP6V1A and ATP6V1F and ATP6V1E1 and ATP6V1G1 and ATP6V1C2 and ATP6V1B2))
   Evidence: PMID 10224039, 12628346
   Rhea 13066, 13065; MetaNetX MNXR96136

2576. Benzoate Transport (Diffusion), EC 3.5.1.6
   benzoate [extracellular] <=> benzoate [cytosol]
   Rhea 32814, 32811; MetaNetX MNXR96370

2577. Benzene Transporter, Endoplasmic Reticulum
   benzoate [cytosol] <=> benzoate [endoplasmic reticulum]
   Rhea 32814, 32811; MetaNetX MNXR96370

2578. Intracellular Transport of Benzoate
   benzoate [cytosol] <=> benzoate [mitochondria]
   Rhea 32814, 32811

2579. Intracellular Transport, EC 1.1.1.197
   CDP-diacylglycerol-LD-PI pool [cytosol] => CDP-diacylglycerol-LD-PI pool [mitochondria]
   MetaNetX MNXR96550 Closed in the default model.

2580. Fatty Acid Intracellular Transport
   (7Z,10Z,13Z,16Z,19Z)-docosapentaenoyl-CoA [cytosol] <=> (7Z,10Z,13Z,16Z,19Z)-docosapentaenoyl-CoA [peroxisome]
   MetaNetX MNXR96770

2581. Crmp Hs Transport, EC 2.7.7.15
   ceramide-1P pool [cytosol] => ceramide-1P pool [extracellular]
   Evidence: PMID 15585321
   MetaNetX MNXR96892 Closed in the default model.

2582. Carnitine Transport Peroxisome to Mitochondria
   4,8-dimethylnonanoylcarnitine [peroxisome] => 4,8-dimethylnonanoylcarnitine [mitochondria]
   Evidence: PMID 12814641, 15464416
   MetaNetX MNXR96433 Closed in the default model.

2583. Bile Acid Intracellular Transport, EC 1.14.19.1
   glycochenodeoxycholate [peroxisome] <=> glycochenodeoxycholate [cytosol]
   MetaNetX MNXR97264

2584. MAR01859
   glycochenodeoxycholate [cytosol] + lepidimoide [cytosol] => glycochenodeoxycholate [extracellular] + lepidimoide [extracellular]
   MetaNetX MNXR105430 Closed in the default model.

2585. Bile Acid Intracellular Transport, EC 1.14.19.1
   glycochenodeoxycholate [extracellular] <=> glycochenodeoxycholate [cytosol]
   MetaNetX MNXR97264

2586. Dihydrofolate Reversible Mitochondrial Transport, EC 2.8.2.2
   dihydrofolate [cytosol] => dihydrofolate [mitochondria]
   Evidence: PMID 11375437
   MetaNetX MNXR97404 Closed in the default model.

2587. Lipid, Flip-Flop Intracellular Transport, EC 6.3.2.17
   farnesyl-PP [peroxisome] => farnesyl-PP [cytosol]
   Evidence: PMID 12840657
   MetaNetX MNXR99646 Closed in the default model.

2588. Transport of Farnesyl Diphosphate into the Endoplasmic Reticulum
   farnesyl-PP [cytosol] <=> farnesyl-PP [endoplasmic reticulum]
   MetaNetX MNXR99646

2589. Lipid, Flip-Flop Intracellular Transport, EC 6.3.2.17
   farnesyl-PP [peroxisome] <=> farnesyl-PP [endoplasmic reticulum]
   Evidence: PMID 12121718, 12840657, 14713247
   MetaNetX MNXR99646

2590. Blood Group Intracellular Transport
   Ley Glycolipid [extracellular] => Ley Glycolipid [cytosol]
   MetaNetX MNXR99686 Closed in the default model.

2591. Blood Group Intracellular Transport
   Ley Glycolipid [Golgi apparatus] => Ley Glycolipid [cytosol]
   MetaNetX MNXR99686 Closed in the default model.

2592. Blood Group Intracellular Transport
   Leb Glycolipid [extracellular] => Leb Glycolipid [cytosol]
   MetaNetX MNXR99694 Closed in the default model.

2593. Blood Group Intracellular Transport, EC 3.2.1.51
   Leb Glycolipid [Golgi apparatus] => Leb Glycolipid [cytosol]
   MetaNetX MNXR99694 Closed in the default model.

2594. Transport of Galactosyl Glucosyl Ceramide, EC 3.2.1.23
   Galactosyl Glucosyl Ceramide [cytosol] <=> Galactosyl Glucosyl Ceramide [Golgi apparatus]
   MetaNetX MNXR99974

2595. Transport of Galactosyl Glucosyl Ceramide, EC 3.2.1.23
   Galactosyl Glucosyl Ceramide [cytosol] <=> Galactosyl Glucosyl Ceramide [lysosome]
   MetaNetX MNXR99974

2596. Bile Acid Intracellular Transport
   glycocholate [peroxisome] => glycocholate [cytosol]
   MetaNetX MNXR100073 Closed in the default model.

2597. MAR01852
   glycocholate [cytosol] + lepidimoide [cytosol] => glycocholate [extracellular] + lepidimoide [extracellular]
   Genes: SLC10A1
   Evidence: PMID 15975683
   MetaNetX MNXR105413 Closed in the default model.

2598. MAR08879
   glycocholate [extracellular] + HCO3- [cytosol] => glycocholate [cytosol] + HCO3- [extracellular]
   Genes: SLCO1A2 or SLCO1B3 or SLCO1B1
   MetaNetX MNXR100072 Closed in the default model.

2599. Bile Acid Intracellular Transport, EC 2.4.1.88
   glycocholate [extracellular] => glycocholate [cytosol]
   MetaNetX MNXR100073 Closed in the default model.

2600. Transport of Guanosine-5'-Diphosphate, EC 2.1.2.10
   GDP [cytosol] <=> GDP [Golgi apparatus]
   MetaNetX MNXR100096

2601. Secretion of L-Glycerate, EC 1.2.3.5
   (S)-Glycerate [cytosol] => (S)-Glycerate [extracellular]
   Evidence: PMID 9604805
   MetaNetX MNXR100342

2602. Transport of Trans-Hexadec-2-Enoyl Coenzyme A
   (2E)-hexadecenoyl-CoA [cytosol] <=> (2E)-hexadecenoyl-CoA [peroxisome]
   MetaNetX MNXR100584

2603. H+/K+ Gastric/Non-Gastric P-ATPase And ABC ATPase, EC 3.6.3.10
   ATP [cytosol] + H2O [cytosol] + K+ [extracellular] => ADP [cytosol] + H+ [extracellular] + K+ [cytosol] + Pi [cytosol]
   Genes: ATP4A and ATP4B
   Evidence: PMID 2160952, 7900835
   MetaNetX MNXR100657 Closed in the default model.

2604. Hydroxymethylglutaryl Coenzyme A Reversible Peroxisomal Transport
   HMG-CoA [cytosol] <=> HMG-CoA [peroxisome]
   Evidence: PMID 14713247
   MetaNetX MNXR100661

2605. H Transporter, Endoplasmic Reticulum
   H+ [cytosol] => H+ [endoplasmic reticulum]
   Rhea 34982, 34979; MetaNetX MNXR100765 Closed in the default model.

2606. H Transporter, Peroxisome
   H+ [cytosol] <=> H+ [peroxisome]
   Rhea 34982, 34979; MetaNetX MNXR100765

2607. Lactose Transport from Golgi to Extracellular (Via Vesicle), EC 1.14.13.9
   lactose [Golgi apparatus] => lactose [extracellular]
   MetaNetX MNXR101027 Closed in the default model.

2608. Transport of Lipoate  via Sodium Symport
   ATP [cytosol] + H2O [cytosol] + lipoic acid [extracellular] + Na+ [extracellular] => ADP [cytosol] + H+ [cytosol] + lipoic acid [cytosol] + Na+ [cytosol] + Pi [cytosol]
   Genes: SLC5A6
   Evidence: PMID 10329687, 10334869, 12646417, 15561972, 9516450
   MetaNetX MNXR101093 Closed in the default model.

2609. Lysophosphatidylcholine Transport
   2-lysolecithin pool [extracellular] => 2-lysolecithin pool [cytosol]
   Evidence: PMID 9430701
   MetaNetX MNXR101130 Closed in the default model.

2610. Monoacylglycerol 2 Transport, EC 1.2.1.5
   1-acylglycerol-3P pool [extracellular] <=> 1-acylglycerol-3P pool [cytosol]
   Evidence: PMID 10344773
   MetaNetX MNXR101333

2611. Sodium Transport (Uniport)
   Na+ [extracellular] => Na+ [cytosol]
   Genes: SLC5A1 or SLC5A5 or SLC5A3
   Evidence: PMID 10893432, 11024018, 11034615, 12679487, 12748858, 1372904, 15546855, 2490366, 7537337, 7789985, 8063771, 8559252, 8806637, 9341168
   MetaNetX MNXR101804 Closed in the default model.

2612. Sodium/Ammonium Proton Antiporter
   Na+ [cytosol] + NH4+ [extracellular] => Na+ [extracellular] + NH4+ [cytosol]
   Genes: SLC9A3 or SLC9A1 or SLC9A2
   Evidence: PMID 10444453, 12845533, 2536298, 2581505, 7631746, 8199403, 8595899
   MetaNetX MNXR101916 Closed in the default model.

2613. Transport of Ammonium ion via Proton Antiport, EC 2.7.4.6
   H+ [extracellular] + NH4+ [cytosol] => H+ [cytosol] + NH4+ [extracellular]
   Genes: RHAG or RHBG
   Evidence: PMID 10444453, 11024028, 12920597, 1417776, 14966114, 15284342, 8595899
   MetaNetX MNXR101951 Closed in the default model.

2614. Fatty Acid Intracellular Transport
   octanoyl-CoA [cytosol] => octanoyl-CoA [peroxisome]
   MetaNetX MNXR102138 Closed in the default model.

2615. Oxalate Transport Out of Peroxisome, EC 4.1.1.23
   oxalate [peroxisome] => oxalate [cytosol]
   Evidence: PMID 15240345
   MetaNetX MNXR102238 Closed in the default model.

2616. Phosphatidate Transport, Nuclear
   phosphatidate-LD-TAG pool [cytosol] => phosphatidate-LD-TAG pool [nucleus]
   MetaNetX MNXR102388 Closed in the default model.

2617. Phosphatidylcholine Flippase, EC 3.6.3.1
   ATP [cytosol] + H2O [cytosol] + PC-LD pool [mitochondria] => ADP [cytosol] + H+ [cytosol] + PC-LD pool [cytosol] + Pi [cytosol]
   Genes: ATP10A
   Evidence: PMID 10856717, 11353404
   MetaNetX MNXR102401

2618. MAR00476
   ATP [cytosol] + H2O [cytosol] + PC-LD pool [cytosol] => ADP [cytosol] + H+ [cytosol] + PC-LD pool [extracellular] + Pi [cytosol]
   Genes: ABCB4 or ABCA1
   Evidence: PMID 16858612
   MetaNetX MNXR102419 Closed in the default model.

2619. MAR00734
   PC-LD pool [cytosol] <=> PC-LD pool [Golgi apparatus]

2620. Transport of Phosphatidylcholine
   PC-LD pool [cytosol] => PC-LD pool [extracellular]
   MetaNetX MNXR102406

2621. Phosphatidylcholine Scramblase
   PC-LD pool [cytosol] => PC-LD pool [nucleus] Closed in the default model.

2622. Fatty Acid Transport via Diffusion, EC 1.14.99.1
   Phytanate [extracellular] <=> Phytanate [cytosol]
   MetaNetX MNXR102660

2623. Phosphate Transport, Endoplasmic Reticulum
   Pi [endoplasmic reticulum] <=> Pi [cytosol]
   Genes: SLC37A4
   Evidence: PMID 11879177
   Rhea 32826, 32823; MetaNetX MNXR102871

2624. Phosphate Transporter, Peroxisome, EC 2.4.1.198
   Pi [cytosol] <=> Pi [peroxisome]
   Rhea 32826, 32823; MetaNetX MNXR102871

2625. Transport of Pristanal, Peroxisomal
   2(S)-pristanal [peroxisome] <=> 2(S)-pristanal [cytosol]
   MetaNetX MNXR103182

2626. Transport of Pristanic Acid, Peroxisomal, EC 1.13.11.27
   pristanic acid [peroxisome] => pristanic acid [cytosol]
   MetaNetX MNXR103185 Closed in the default model.

2627. Transport (ATP-Dependent) into Extracellular Space
   ATP [cytosol] + H2O [cytosol] + pristanic acid [cytosol] => ADP [cytosol] + H+ [cytosol] + Pi [cytosol] + pristanic acid [extracellular]
   Evidence: PMID 9831619, 5555776, 23104810

2628. Fatty Acid Retinol Efflux
   retinyl-ester [cytosol] => retinyl-ester [extracellular]
   Evidence: PMID 1503811
   MetaNetX MNXR103996

2629. Fatty Acid Retinol Efflux (9-Cis)
   Fatty Acid 9-Cis-Retinol [cytosol] => Fatty Acid 9-Cis-Retinol [extracellular]
   Evidence: PMID 1503811
   MetaNetX MNXR103997 Closed in the default model.

2630. Ser/Thr Transport (from Golgi to Lysosome)
   Protein-Linked Serine Or Threonine Residue (O-Glycosylation Site) [Golgi apparatus] => Protein-Linked Serine Or Threonine Residue (O-Glycosylation Site) [lysosome]
   Evidence: PMID 10811962, 11161786
   MetaNetX MNXR104656 Closed in the default model.

2631. Bile Acid Intracellular Transport, EC 3.2.1.26
   taurocholate [peroxisome] => taurocholate [cytosol]
   MetaNetX MNXR104745 Closed in the default model.

2632. Bile Acid Intracellular Transport
   taurochenodeoxycholate [peroxisome] => taurochenodeoxycholate [cytosol]
   MetaNetX MNXR104750 Closed in the default model.

2633. Thiamine Monophosphate Transport in via Anion Antiport
   H2O [cytosol] + thiamin-P [extracellular] => H2O [extracellular] + thiamin-P [cytosol]
   Genes: SLC19A1
   Evidence: PMID 10542220, 14770311
   MetaNetX MNXR104822 Closed in the default model.

2634. Thiamine Diphosphate Transport in via Anion Antiport, Mitochondria
   2 H2O [mitochondria] + thiamin-PP [cytosol] => 2 H2O [cytosol] + thiamin-PP [mitochondria]
   Evidence: PMID 12014993
   MetaNetX MNXR104824 Closed in the default model.

2635. Thiamine Triphosphate Transport in via Anion Antiport
   3 H2O [extracellular] + thiamin-PPP [cytosol] => 3 H2O [cytosol] + thiamin-PPP [extracellular]
   Genes: SLC19A1
   Evidence: PMID 10542220, 14770311
   MetaNetX MNXR104826 Closed in the default model.

2636. Fatty Acid Intracellular Transport
   (5Z,8Z,11Z,14Z,17Z)-eicosapentaenoyl-CoA [cytosol] <=> (5Z,8Z,11Z,14Z,17Z)-eicosapentaenoyl-CoA [peroxisome]
   MetaNetX MNXR104902

2637. 27 Hydroxy Cholesterol Transport
   26-hydroxycholesterol [endoplasmic reticulum] => 26-hydroxycholesterol [mitochondria]
   MetaNetX MNXR105232 Closed in the default model.

2638. Transport of 26-Hydroxycholesterol, Intracellular
   26-hydroxycholesterol [mitochondria] => 26-hydroxycholesterol [cytosol] Closed in the default model.

2639. Transport of 26-Hydroxycholesterol, Extracellular Space, within Lipoproteins
   26-hydroxycholesterol [cytosol] => 26-hydroxycholesterol [extracellular]
   Evidence: PMID 10998465

2640. 24 Trihydroxy Cholesterol Transport, EC 6.2.1.7
   cholest-5-ene-3beta,7alpha,24(S)-triol [endoplasmic reticulum] => cholest-5-ene-3beta,7alpha,24(S)-triol [cytosol]
   MetaNetX MNXR105239 Closed in the default model.

2641. 24 Trihydroxy Cholesterol Transport, EC 6.2.1.7
   cholest-5-ene-3beta,7alpha,24(S)-triol [cytosol] => cholest-5-ene-3beta,7alpha,24(S)-triol [extracellular]
   MetaNetX MNXR105239 Closed in the default model.

2642. 25 Trihydroxy Cholesterol Transport, EC 6.2.1.7
   cholest-5-ene-3beta,7alpha,25-triol [endoplasmic reticulum] => cholest-5-ene-3beta,7alpha,25-triol [cytosol]
   MetaNetX MNXR105240 Closed in the default model.

2643. 25 Trihydroxy Cholesterol Transport, EC 6.2.1.7
   cholest-5-ene-3beta,7alpha,25-triol [cytosol] => cholest-5-ene-3beta,7alpha,25-triol [extracellular]
   MetaNetX MNXR105240 Closed in the default model.

2644. 27 Trihydroxy Cholesterol Transport
   cholest-5-ene-3beta,7alpha,27-triol [endoplasmic reticulum] => cholest-5-ene-3beta,7alpha,27-triol [cytosol]
   MetaNetX MNXR105241 Closed in the default model.

2645. 27 Trihydroxy Cholesterol Transport
   cholest-5-ene-3beta,7alpha,27-triol [cytosol] => cholest-5-ene-3beta,7alpha,27-triol [extracellular]
   MetaNetX MNXR105241 Closed in the default model.

2646. Transport Reaction
   arachidonate [lysosome] => arachidonate [endoplasmic reticulum]
   Evidence: PMID 11023036, 12739169, 12856180, 12883891, 1554704, 18021224, 4553030, 793184, 8725559, 8781017
   MetaNetX MNXR95918 Closed in the default model.

Subsystem: Transport reactions